A KEGG organism pathway
Organism: Escherichia coli O18:K1:H7 UTI89 (UPEC) (Prokaryotes > Bacteria > Enterobacteria > Escherichia)
Genes are placed on KEGG's reference pathway by orthology. The organism may not use every step.

[Reaction sequence 1]
Step 1: Acetyl-CoA + Oxaloacetate <=> Citrate. Citrate + CoA <=> Acetyl-CoA + H2O + Oxaloacetate (R00351, EC 2.3.3.1, 2.3.3.5). Catalysed by citrate synthase: gltA (UTI89_C0715); 2-methylcitrate synthase: prpC (UTI89_C0364).
Step 2: Citrate <=> Isocitrate. Citrate <=> cis-Aconitate + H2O (R01325, EC 4.2.1.3). Catalysed by aconitate hydratase: acnA (UTI89_C1547); aconitate hydratase 2 / 2-methylisocitrate dehydratase: acnB (UTI89_C0131). Then: Isocitrate <=> cis-Aconitate + H2O (R01900, EC 4.2.1.3). Catalysed by aconitate hydratase: acnA; aconitate hydratase 2 / 2-methylisocitrate dehydratase: acnB. Alternatively: Citrate <=> Isocitrate (R01324, EC 4.2.1.3). Catalysed by aconitate hydratase: acnA; aconitate hydratase 2 / 2-methylisocitrate dehydratase: acnB.
Step 3: Isocitrate => 2-Oxoglutarate. Isocitrate + NADP+ <=> Oxalosuccinate + NADPH + H+ (R01899, EC 1.1.1.42). Catalysed by isocitrate dehydrogenase: icdA (UTI89_C1266). Then: Oxalosuccinate <=> 2-Oxoglutarate + CO2 (R00268, EC 1.1.1.42). Catalysed by isocitrate dehydrogenase: icdA. Alternatively: Isocitrate + NADP+ <=> 2-Oxoglutarate + CO2 + NADPH + H+ (R00267, EC 1.1.1.42). Catalysed by isocitrate dehydrogenase: icdA.
Step 4: 2-Oxoglutarate + Enzyme N6-(lipoyl)lysine => [Dihydrolipoyllysine-residue succinyltransferase] S-succinyldihydrolipoyllysine. 2-Oxoglutarate + Thiamin diphosphate <=> 3-Carboxy-1-hydroxypropyl-ThPP + CO2 (R00621, EC 1.2.4.2). Catalysed by 2-oxoglutarate dehydrogenase E1 component: sucA (UTI89_C0721), UTI89_C4630. Then: 3-Carboxy-1-hydroxypropyl-ThPP + Enzyme N6-(lipoyl)lysine <=> [Dihydrolipoyllysine-residue succinyltransferase] S-succinyldihydrolipoyllysine + Thiamin diphosphate (R03316, EC 1.2.4.2). Catalysed by 2-oxoglutarate dehydrogenase E1 component: sucA, UTI89_C4630. Alternatively: 2-Oxoglutarate + Enzyme N6-(lipoyl)lysine <=> [Dihydrolipoyllysine-residue succinyltransferase] S-succinyldihydrolipoyllysine + CO2 (R01700, EC 1.2.4.2). Catalysed by 2-oxoglutarate dehydrogenase E1 component: sucA, UTI89_C4630.
Step 5: [Dihydrolipoyllysine-residue succinyltransferase] S-succinyldihydrolipoyllysine <=> Succinyl-CoA + Enzyme N6-(dihydrolipoyl)lysine. Succinyl-CoA + Enzyme N6-(dihydrolipoyl)lysine <=> CoA + [Dihydrolipoyllysine-residue succinyltransferase] S-succinyldihydrolipoyllysine (R02570, EC 2.3.1.61). Catalysed by 2-oxoglutarate dehydrogenase E2 component (dihydrolipoamide succinyltransferase): sucB (UTI89_C0722), UTI89_C4632.
Step 6: Enzyme N6-(dihydrolipoyl)lysine <=> Enzyme N6-(lipoyl)lysine. Enzyme N6-(dihydrolipoyl)lysine + NAD+ <=> Enzyme N6-(lipoyl)lysine + NADH + H+ (R07618, EC 1.8.1.4). Catalysed by dihydrolipoyl dehydrogenase: lpdA (UTI89_C0129), UTI89_C4633.
Step 7: Succinyl-CoA <=> Succinate. ATP + Succinate + CoA <=> ADP + Orthophosphate + Succinyl-CoA (R00405, EC 6.2.1.5). Catalysed by succinyl-CoA synthetase alpha subunit: sucD (UTI89_C0724), UTI89_C4635; succinyl-CoA synthetase beta subunit: sucC (UTI89_C0723), UTI89_C4634.
Step 8: Succinate <=> Fumarate. Quinone + Succinate <=> Hydroquinone + Fumarate (R02164, EC 1.3.5.1). Catalysed by succinate dehydrogenase flavoprotein subunit: sdhA (UTI89_C0719); succinate dehydrogenase iron-sulfur subunit: sdhB (UTI89_C0720); succinate dehydrogenase cytochrome b subunit: sdhC (UTI89_C0717); succinate dehydrogenase membrane anchor subunit: sdhD (UTI89_C0718); succinate dehydrogenase flavoprotein subunit: frdA (UTI89_C4754); succinate dehydrogenase iron-sulfur subunit: frdB (UTI89_C4753); succinate dehydrogenase subunit C: frdC (UTI89_C4752); succinate dehydrogenase subunit D: frdD (UTI89_C4751).
Step 9: Fumarate <=> (S)-Malate. (S)-Malate <=> Fumarate + H2O (R01082, EC 4.2.1.2). Catalysed by fumarate hydratase D: ydhZ (UTI89_C1867); fumarate hydratase, class I: fumA (UTI89_C1800), fumB (UTI89_C4715); fumarate hydratase, class II: fumC (UTI89_C1799); fumarate hydratase E: yggD (UTI89_C3317).
Step 10: (S)-Malate => Oxaloacetate. (S)-Malate + NAD+ <=> Oxaloacetate + NADH + H+ (R00342, EC 1.1.1.37). Catalysed by malate dehydrogenase: mdh (UTI89_C3667). Alternatively: (S)-Malate + Quinone <=> Oxaloacetate + Hydroquinone (R00361, EC 1.1.5.4). Catalysed by malate dehydrogenase (quinone): mqo (UTI89_C2490).

[Reaction sequence 2]
Step 1: Pyruvate + Thiamin diphosphate => 2-(alpha-Hydroxyethyl)thiamine diphosphate. Pyruvate + Thiamin diphosphate <=> 2-(alpha-Hydroxyethyl)thiamine diphosphate + CO2 (R00014, EC 1.2.4.1). Catalysed by pyruvate dehydrogenase E1 component: aceE (UTI89_C0127).
Step 2: 2-(alpha-Hydroxyethyl)thiamine diphosphate + Enzyme N6-(lipoyl)lysine <=> [Dihydrolipoyllysine-residue acetyltransferase] S-acetyldihydrolipoyllysine + Thiamin diphosphate (R03270, EC 1.2.4.1). Catalysed by pyruvate dehydrogenase E1 component: aceE.
Step 3: [Dihydrolipoyllysine-residue acetyltransferase] S-acetyldihydrolipoyllysine <=> Acetyl-CoA + Enzyme N6-(dihydrolipoyl)lysine. Acetyl-CoA + Enzyme N6-(dihydrolipoyl)lysine <=> CoA + [Dihydrolipoyllysine-residue acetyltransferase] S-acetyldihydrolipoyllysine (R02569, EC 2.3.1.12). Catalysed by pyruvate dehydrogenase E2 component (dihydrolipoyllysine-residue acetyltransferase): aceF (UTI89_C0128).
* Alternative to steps 1-3: Pyruvate => Acetyl-CoA. Pyruvate + CoA + NAD+ <=> Acetyl-CoA + CO2 + NADH + H+ (R00209, EC 1.2.1.104). Catalysed by pyruvate dehydrogenase E1 component: aceE; dihydrolipoyl dehydrogenase: lpdA, UTI89_C4633; pyruvate dehydrogenase E2 component (dihydrolipoyllysine-residue acetyltransferase): aceF. Alternatively: 2 Reduced ferredoxin + Acetyl-CoA + CO2 + 2 H+ <=> 2 Oxidized ferredoxin + Pyruvate + CoA (R01196, EC 1.2.7.1). Catalysed by pyruvate-ferredoxin/flavodoxin oxidoreductase: ydbK (UTI89_C1619). Alternatively: Pyruvate + CoA + Oxidized flavodoxin <=> Acetyl-CoA + CO2 + Reduced flavodoxin (R10866, EC 1.2.8.1). Catalysed by pyruvate-ferredoxin/flavodoxin oxidoreductase: ydbK.
Step 4: Enzyme N6-(dihydrolipoyl)lysine <=> Enzyme N6-(lipoyl)lysine. Reaction R07618 (lpdA, UTI89_C4633), as in step 6 of reaction sequence 1.

[Further reactions]
* Oxaloacetate => Phosphoenolpyruvate. ATP + Oxaloacetate <=> ADP + Phosphoenolpyruvate + CO2 (R00341, EC 4.1.1.49). Catalysed by phosphoenolpyruvate carboxykinase (ATP): pckA (UTI89_C3903).

[Other genes on the map]
* [EC:4.2.1.2]

[Compounds on the reference map, across all species]
Pyruvate; Acetyl-CoA; 2-Oxoglutarate; Oxaloacetate; Succinate; Thiamin diphosphate; Phosphoenolpyruvate; Succinyl-CoA; Fumarate; (S)-Malate; Citrate; Isocitrate; cis-Aconitate; 2-(alpha-Hydroxyethyl)thiamine diphosphate; Oxalosuccinate; 3-Carboxy-1-hydroxypropyl-ThPP; Enzyme N6-(lipoyl)lysine; Enzyme N6-(dihydrolipoyl)lysine; [Dihydrolipoyllysine-residue succinyltransferase] S-succinyldihydrolipoyllysine; [Dihydrolipoyllysine-residue acetyltransferase] S-acetyldihydrolipoyllysine

This pathway is Citrate cycle (TCA cycle) - Escherichia coli O18:K1:H7 UTI89 (UPEC).
KEGG pathway eci00020
Class: Metabolism > Carbohydrate metabolism

The citrate cycle (TCA cycle, Krebs cycle) is an important aerobic pathway for the final steps of the oxidation of carbohydrates and fatty acids. The cycle starts with acetyl-CoA, the activated form of acetate, derived from glycolysis and pyruvate oxidation for carbohydrates and from beta oxidation of fatty acids. The two-carbon acetyl group in acetyl-CoA is transferred to the four-carbon compound of oxaloacetate to form the six-carbon compound of citrate. In a series of reactions two carbons in citrate are oxidized to CO2 and the reaction pathway supplies NADH for use in the oxidative phosphorylation and other metabolic processes. The pathway also supplies important precursor metabolites including 2-oxoglutarate. At the end of the cycle the remaining four-carbon part is transformed back to oxaloacetate. According to the genome sequence data, many organisms seem to lack genes for the full cycle, but contain genes for specific segments.

[Modules complete in this genome]
* Citrate cycle, first carbon oxidation, oxaloacetate => 2-oxoglutarate (M00010)
* Citrate cycle, second carbon oxidation, 2-oxoglutarate => oxaloacetate (M00011)
* Gluconeogenesis, oxaloacetate => fructose-6P (M00003)
* Citrate cycle (TCA cycle, Krebs cycle) (M00009)
* Pyruvate oxidation, pyruvate => acetyl-CoA (M00307)
* Methylcitrate cycle (M00982)

[Related pathways]
* Glycolysis / Gluconeogenesis; Ascorbate and aldarate metabolism; Fatty acid biosynthesis; Fatty acid degradation; Oxidative phosphorylation; Arginine biosynthesis; Alanine, aspartate and glutamate metabolism; Valine, leucine and isoleucine degradation; Tyrosine metabolism; D-Amino acid metabolism; Glyoxylate and dicarboxylate metabolism
